Butanoate metabolism in Saccharomyces cerevisiae S288C
Subsystem of Model Exported from COBRA Toolbox (hongzhonglu/yeast_GEM_multi_omics_analysis), a genome-scale metabolic model of Saccharomyces cerevisiae S288C. It holds 6 reactions and 5 genes.

- (R,R)-2,3-butanediol + NAD <-> (R)-acetoin + H+ + NADH in the cytoplasm. (R,R)-butanediol dehydrogenase, encoded by BDH1.
- 2 acetaldehyde -> (R)-acetoin in the cytoplasm. acetaldehyde condensation, encoded by PDC6 or PDC1 or PDC5.
- H+ + NADH + diacetyl -> (R)-acetoin + NAD in the cytoplasm. (R)-Acetoin:NAD+ oxidoreductase, encoded by BDH2. added after new annotation (PR #142) | rxnDirection curated (PR #227)
- NAD + (R)-acetoin <-> H+ + diacetyl + NADH in the cytoplasm. Probable diacetyl reductase [(R)-acetoin forming] 2 (EC 1.1.1.303), encoded by BDH2. added after new annotation (PR #142)
- ATP + CoA + acetoacetate -> acetoacetyl-CoA + AMP + diphosphate in the cytoplasm. Acetoacetate:CoA ligase (AMP-forming), no gene assigned.
- NAD + meso-2,3-butanediol <-> H+ + NADH + acetoin in the cytoplasm. meso-2,3-butanediol dehydrogenase, encoded by BDH2 or BDH1. New rxns from databases curation (PR #304)